A KEGG organism pathway
Organism: Brucella suis bv. 1 (Prokaryotes > Bacteria > Alphaproteobacteria > Brucella) (part 2 of 2)
Derived from the reference map by orthology, which does not show that the pathway is active here.

Further reactions
* Pyruvate + Succinate semialdehyde <=> 2,4-Dihydroxyhept-2-enedioate. Succinate semialdehyde + Pyruvate <=> 2,4-Dihydroxyhept-2-enedioate (R01647, EC 4.1.2.52). Catalysed by 4-hydroxy-2-oxoheptanedioate aldolase: BSS2_I0826, BSS2_II1094.
* Succinate semialdehyde <=> Succinate. Succinate semialdehyde + NAD+ + H2O <=> Succinate + NADH + H+ (R00713, EC 1.2.1.16). Catalysed by succinate-semialdehyde dehydrogenase / glutarate-semialdehyde dehydrogenase: gabD, BSS2_II0381, BSS2_II1026.
* Succinate semialdehyde <=> Succinate. Succinate semialdehyde + NADP+ + H2O <=> Succinate + NADPH + H+ (R00714, EC 1.2.1.16, 1.2.1.79). Catalysed by succinate-semialdehyde dehydrogenase / glutarate-semialdehyde dehydrogenase: gabD, BSS2_II0381, BSS2_II1026.
* (S)-3-Hydroxybutanoyl-CoA <=> Acetoacetyl-CoA. (S)-3-Hydroxybutanoyl-CoA + NADP+ <=> Acetoacetyl-CoA + NADPH + H+ (R01976, EC 1.1.1.157). Catalysed by 3-hydroxybutyryl-CoA dehydrogenase: hbd, BSS2_II0211, BSS2_II1033.
* Adipyl-CoA <=> 5-Carboxy-2-pentenoyl-CoA. Adipyl-CoA + FAD <=> 5-Carboxy-2-pentenoyl-CoA + FADH2 (R06943, EC 1.3.99.-). Catalysed by acyl-CoA dehydrogenase: BSS2_II0208, BSS2_II1035.
* L-Glutamate <=> L-Glutamine. 2 L-Glutamate + NADP+ <=> L-Glutamine + 2-Oxoglutarate + NADPH + H+ (R00114, EC 1.4.1.13). Catalysed by glutamate synthase (NADPH) large chain: gltB; glutamate synthase (NADPH) small chain: gltD.
* L-Glutamate <=> 2-Oxoglutarate. L-Glutamate + NAD+ + H2O <=> 2-Oxoglutarate + Ammonia + NADH + H+ (R00243, EC 1.4.1.2). Catalysed by glutamate dehydrogenase: BSS2_I1760.
* 2-Oxoglutarate <=> Succinyl-CoA. 2-Oxoglutarate + CoA + NAD+ <=> Succinyl-CoA + CO2 + NADH + H+ (R08549, EC 1.2.1.105). Catalysed by 2-oxoglutarate dehydrogenase E1 component: sucA (BSS2_I1859); dihydrolipoyl dehydrogenase: lpdA-1, lpdA-2, lpdA-3; 2-oxoglutarate dehydrogenase E2 component (dihydrolipoamide succinyltransferase): sucB (BSS2_I1858).
* 4-Aminobutanoate <=> Succinate semialdehyde. 4-Aminobutanoate + Pyruvate <=> Succinate semialdehyde + L-Alanine (R10178, EC 2.6.1.96). Catalysed by 4-aminobutyrate---pyruvate transaminase: BSS2_I0188.
* L-Glutamate <=> L-Glutamyl-tRNA(Glu). tRNA(Glu) + L-Glutamate + ATP <=> L-Glutamyl-tRNA(Glu) + Diphosphate + AMP (R05578, EC 6.1.1.17). Catalysed by glutamyl-tRNA synthetase: gltX (BSS2_I0990), gltX (BSS2_I1116).
* (S)-4-Amino-5-oxopentanoate <=> 5-Aminolevulinate. 5-Aminolevulinate <=> (S)-4-Amino-5-oxopentanoate (R02272, EC 5.4.3.8). Catalysed by glutamate-1-semialdehyde 2,1-aminomutase: BSS2_II0412, BSS2_II1051.
* 5-Aminolevulinate <=> Porphobilinogen. 2 5-Aminolevulinate <=> Porphobilinogen + 2 H2O (R00036, EC 4.2.1.24). Catalysed by porphobilinogen synthase: hemB (BSS2_I0739).
* Porphobilinogen <=> Hydroxymethylbilane. 4 Porphobilinogen + H2O <=> Hydroxymethylbilane + 4 Ammonia (R00084, EC 2.5.1.61). Catalysed by hydroxymethylbilane synthase: hemC (BSS2_I1825).
* Hydroxymethylbilane <=> Uroporphyrinogen III. Hydroxymethylbilane <=> Uroporphyrinogen III + H2O (R03165, EC 4.2.1.75). Catalysed by uroporphyrinogen-III synthase: hemD (BSS2_I1824).
* Uroporphyrinogen III <=> Precorrin 2. 2 S-Adenosyl-L-methionine + Uroporphyrinogen III <=> 2 S-Adenosyl-L-homocysteine + Precorrin 2 (R03194, EC 2.1.1.107). Catalysed by uroporphyrin-III C-methyltransferase / precorrin-2 dehydrogenase / sirohydrochlorin ferrochelatase: cysG (BSS2_I0176); uroporphyrin-III C-methyltransferase: cobA (BSS2_I1264).
* Precorrin 2 <=> Sirohydrochlorin. Precorrin 2 + NAD+ <=> Sirohydrochlorin + NADH + H+ (R03947, EC 1.3.1.76). Catalysed by uroporphyrin-III C-methyltransferase / precorrin-2 dehydrogenase / sirohydrochlorin ferrochelatase: cysG.
* Isocitrate <=> Glyoxylate. Isocitrate <=> Succinate + Glyoxylate (R00479, EC 4.1.3.1). Catalysed by isocitrate/methylisocitrate lyase: aceA (BSS2_I1566).
* 3-Phospho-D-glycerate <=> 3-Phosphonooxypyruvate. 3-Phospho-D-glycerate + NAD+ <=> 3-Phosphonooxypyruvate + NADH + H+ (R01513, EC 1.1.1.95). Catalysed by D-3-phosphoglycerate dehydrogenase / 2-oxoglutarate reductase: serA-1 (BSS2_I1631), serA-2 (BSS2_II0432).
* Glycerone phosphate <=> Methylglyoxal. Glycerone phosphate <=> Methylglyoxal + Orthophosphate (R01016, EC 4.2.3.3). Catalysed by methylglyoxal synthase: mgsA (BSS2_II0996).
* D-Fructose 6-phosphate <=> D-Erythrose 4-phosphate. D-Fructose 6-phosphate + Orthophosphate <=> Acetyl phosphate + D-Erythrose 4-phosphate + H2O (R00761, EC 4.1.2.22). Catalysed by xylulose-5-phosphate/fructose-6-phosphate phosphoketolase: xfp (BSS2_II0368).
* D-Ribose 5-phosphate <=> 5-Phospho-alpha-D-ribose 1-diphosphate. ATP + D-Ribose 5-phosphate <=> AMP + 5-Phospho-alpha-D-ribose 1-diphosphate (R01049, EC 2.7.6.1). Catalysed by ribose-phosphate pyrophosphokinase: prsA (BSS2_I1490).
* D-Lysine <=> 6-Amino-2-oxohexanoate. D-Lysine + 2-Oxo acid <=> 6-Amino-2-oxohexanoate + D-Amino acid (R02851, EC 2.6.1.21). Catalysed by D-alanine transaminase: BSS2_II0886.
* L-Serine <=> O-Acetyl-L-serine. L-Serine + Acetyl-CoA <=> O-Acetyl-L-serine + CoA (R00586, EC 2.3.1.30). Catalysed by serine O-acetyltransferase: cysE (BSS2_I1229).
* Hydrogen sulfide + O-Acetyl-L-serine <=> Acetate + L-Cysteine. O-Acetyl-L-serine + Hydrogen sulfide <=> L-Cysteine + Acetate (R00897, EC 2.5.1.47). Catalysed by cysteine synthase: BSS2_I1025.
* L-Serine <=> 5,10-Methylenetetrahydromethanopterin. L-Serine + 5,6,7,8-Tetrahydromethanopterin <=> 5,10-Methylenetetrahydromethanopterin + Glycine + H2O (R09099, EC 2.1.2.1). Catalysed by glycine hydroxymethyltransferase: glyA.
* 2-Phospho-D-glycerate <=> 3-Phospho-D-glycerate (R01518, EC 5.4.2.11). Catalysed by 2,3-bisphosphoglycerate-dependent phosphoglycerate mutase: gpm (BSS2_II1000).
* alpha-D-Glucose 6-phosphate <=> beta-D-Fructose 6-phosphate (R02740, EC 5.3.1.9). Catalysed by glucose-6-phosphate isomerase: pgi.
* 3-Fumarylpyruvate <=> Fumarate + Pyruvate. 3-Fumarylpyruvate + H2O <=> Fumarate + Pyruvate (R01085, EC 3.7.1.20). Catalysed by fumarylpyruvate hydrolase: BSS2_I0062.
* 4-Hydroxybenzoate <=> Phenol. 4-Hydroxybenzoate <=> Phenol + CO2 (R01238, EC 4.1.1.61). Catalysed by flavin prenyltransferase: BSS2_II0278.
* 3,4-Dihydroxybenzoate <=> 3-Carboxy-cis,cis-muconate. 3,4-Dihydroxybenzoate + Oxygen <=> 3-Carboxy-cis,cis-muconate (R01631, EC 1.13.11.3). Catalysed by protocatechuate 3,4-dioxygenase, alpha subunit: pcaG (BSS2_II0617); protocatechuate 3,4-dioxygenase, beta subunit: pcaH (BSS2_II0616).
* 4-Hydroxybenzoate <=> 3,4-Dihydroxybenzoate. 4-Hydroxybenzoate + Oxygen + NADPH + H+ <=> 3,4-Dihydroxybenzoate + NADP+ + H2O (R01298, EC 1.14.13.2). Catalysed by p-hydroxybenzoate 3-monooxygenase: pobA (BSS2_II0612).
* 2,3-Dihydroxytoluene <=> 2-Hydroxy-6-keto-2,4-heptadienoate. 2,3-Dihydroxytoluene + Oxygen <=> 2-Hydroxy-6-keto-2,4-heptadienoate (R04089, EC 1.13.11.2). Catalysed by catechol 2,3-dioxygenase: BSS2_I0830.
* S-Formylglutathione <=> Formate. S-Formylglutathione + H2O <=> Formate + Glutathione (R00527, EC 3.1.2.12). Catalysed by S-formylglutathione hydrolase: BSS2_I0125.
* 2-Dehydro-3-deoxy-D-gluconate <=> (4S)-4,6-Dihydroxy-2,5-dioxohexanoate. 2-Dehydro-3-deoxy-D-gluconate + NAD+ <=> (4S)-4,6-Dihydroxy-2,5-dioxohexanoate + NADH + H+ (R01542, EC 1.1.1.127). Catalysed by 2-dehydro-3-deoxy-D-gluconate 5-dehydrogenase: BSS2_II0931.
* L-Aspartate 4-semialdehyde <=> (2S,4S)-4-Hydroxy-2,3,4,5-tetrahydrodipicolinate. L-Aspartate 4-semialdehyde + Pyruvate <=> (2S,4S)-4-Hydroxy-2,3,4,5-tetrahydrodipicolinate + H2O (R10147, EC 4.3.3.7). Catalysed by 4-hydroxy-tetrahydrodipicolinate synthase: dapA (BSS2_I0628), BSS2_II0388.
* 2-Oxohept-3-enedioate <=> 2,4-Dihydroxyhept-2-enedioate. 2-Oxohept-3-enedioate + H2O <=> 2,4-Dihydroxyhept-2-enedioate (R04132, EC 4.2.1.-). Catalysed by 2-oxo-hept-3-ene-1,7-dioate hydratase: hpaH (BSS2_II1096).
* 3-Hydroxypimeloyl-CoA <=> 3-Oxopimeloyl-CoA. 3-Hydroxypimeloyl-CoA + NAD+ <=> 3-Oxopimeloyl-CoA + NADH + H+ (R05305, EC 1.1.1.35). Catalysed by 3-hydroxyacyl-CoA dehydrogenase / enoyl-CoA hydratase / 3-hydroxybutyryl-CoA epimerase: fadB.
* Xanthine <=> Urate. Xanthine + NAD+ + H2O <=> Urate + NADH + H+ (R02103, EC 1.17.1.4). Catalysed by xanthine dehydrogenase small subunit: BSS2_I0343; xanthine dehydrogenase large subunit: BSS2_I0344.
* 5-Hydroxyisourate <=> 5-Hydroxy-2-oxo-4-ureido-2,5-dihydro-1H-imidazole-5-carboxylate. 5-Hydroxyisourate + H2O <=> 5-Hydroxy-2-oxo-4-ureido-2,5-dihydro-1H-imidazole-5-carboxylate (R06601, EC 3.5.2.17). Catalysed by 5-hydroxyisourate hydrolase: BSS2_I0497.
* (S)-Allantoin <=> Allantoate. (S)-Allantoin + H2O <=> Allantoate (R02425, EC 3.5.2.5). Catalysed by allantoinase: BSS2_I0341.
* Urea <=> HCO3- + Ammonia. Urea + 2 H2O <=> HCO3- + 2 Ammonia (R13420, EC 3.5.1.5). Catalysed by urease subunit alpha: ureC (BSS2_I0266), ureC (BSS2_I1320); urease subunit beta: ureB (BSS2_I0265), ureB (BSS2_I1319); urease subunit gamma: ureA (BSS2_I0264), ureA (BSS2_I1318).
* Ammonia <=> L-Glutamine. ATP + L-Glutamate + Ammonia <=> ADP + Orthophosphate + L-Glutamine (R00253, EC 6.3.1.2). Catalysed by glutamine synthetase: glnA (BSS2_I0978), BSS2_II0695, BSS2_II0731.
* (S)-Ureidoglycine <=> (S)-Ureidoglycolate. (S)-Ureidoglycine + H2O <=> (S)-Ureidoglycolate + Ammonia (R05554, EC 3.5.3.26). Catalysed by (S)-ureidoglycine aminohydrolase: BSS2_I0340.
* Acrylic acid <=> Acrylamide. Acrylic acid + Ammonia <=> Acrylamide + H2O (R05551, EC 3.5.1.4). Catalysed by amidase: BSS2_II0095, BSS2_II1048.
* 3'-Phosphoadenylyl sulfate <=> Adenylyl sulfate. 3'-Phosphoadenylyl sulfate + H2O <=> Adenylyl sulfate + Orthophosphate (R00508, EC 3.1.3.7). Catalysed by 3'(2'), 5'-bisphosphate nucleotidase: cysQ (BSS2_I0192).
* O-Succinyl-L-homoserine + Hydrogen sulfide <=> L-Homocysteine + Succinate (R01288, EC 2.5.1.-). Catalysed by O-succinylhomoserine sulfhydrylase: metZ (BSS2_I0301).
* 3-Oxoadipate <=> 3-Oxoadipyl-CoA. Succinyl-CoA + 3-Oxoadipate <=> Succinate + 3-Oxoadipyl-CoA (R02990, EC 2.8.3.6). Catalysed by 3-oxoadipate CoA-transferase, alpha subunit: pcaI (BSS2_II0609); 3-oxoadipate CoA-transferase, beta subunit: pcaJ (BSS2_II0608).
* Thiosulfate <=> Sulfite. Thiosulfate + Cyanide ion <=> Sulfite + Thiocyanate (R01931, EC 2.8.1.1). Catalysed by thiosulfate/3-mercaptopyruvate sulfurtransferase: BSS2_I1027.
* D-Glucose 1-phosphate <=> UDP-glucose. UTP + D-Glucose 1-phosphate <=> Diphosphate + UDP-glucose (R00289, EC 2.7.7.9). Catalysed by UTP--glucose-1-phosphate uridylyltransferase: galU (BSS2_II0070).
* UDP-glucose <=> UDP-glucuronate. UDP-glucose + H2O + 2 NAD+ <=> UDP-glucuronate + 2 NADH + 2 H+ (R00286, EC 1.1.1.22). Catalysed by UDPglucose 6-dehydrogenase: ugd (BSS2_II0520).
* O-Phospho-L-serine <=> L-Serine. O-Phospho-L-serine + H2O <=> L-Serine + Orthophosphate (R00582, EC 3.1.3.3). Catalysed by phosphoserine phosphatase: serB (BSS2_I1351).
* Ethanol <=> Acetaldehyde. Ethanol + NAD+ <=> Acetaldehyde + NADH + H+ (R00754, EC 1.1.1.1). Catalysed by alcohol dehydrogenase: BSS2_I0834, BSS2_II0696; alcohol dehydrogenase, propanol-preferring: BSS2_I0198, BSS2_I1033.
* D-Fructose 1-phosphate <=> Glycerone phosphate. D-Fructose 1-phosphate <=> Glycerone phosphate + D-Glyceraldehyde (R02568, EC 4.1.2.13). Catalysed by fructose-bisphosphate aldolase, class II: fbaA.
* alpha-D-Glucose <=> beta-D-Glucose (R01602, EC 5.1.3.3). Catalysed by aldose 1-epimerase: galM (BSS2_I0839).
* beta-D-Glucose <=> beta-D-Glucose 6-phosphate. ATP + beta-D-Glucose <=> ADP + beta-D-Glucose 6-phosphate (R01600, EC 2.7.1.2). Catalysed by glucokinase: glk (BSS2_II0997).
* alpha-D-Glucose <=> alpha-D-Glucose 6-phosphate. ATP + alpha-D-Glucose <=> ADP + alpha-D-Glucose 6-phosphate (R01786, EC 2.7.1.2). Catalysed by glucokinase: glk.
* D-Glucose 1-phosphate <=> alpha-D-Glucose 6-phosphate (R00959, EC 5.4.2.2). Catalysed by phosphoglucomutase: pgm (BSS2_I0057).
* Butanoyl-CoA <=> Crotonoyl-CoA. Butanoyl-CoA + FAD <=> FADH2 + Crotonoyl-CoA (R01175, EC 1.3.8.1). Catalysed by butyryl-CoA dehydrogenase: BSS2_II0426.
* myo-Inositol <=> 2,4,6/3,5-Pentahydroxycyclohexanone. myo-Inositol + NAD+ <=> 2,4,6/3,5-Pentahydroxycyclohexanone + NADH + H+ (R01183, EC 1.1.1.18). Catalysed by myo-inositol 2-dehydrogenase / D-chiro-inositol 1-dehydrogenase: idhA (BSS2_II0676).
* 2,4,6/3,5-Pentahydroxycyclohexanone <=> 3D-3,5/4-Trihydroxycyclohexane-1,2-dione. 2,4,6/3,5-Pentahydroxycyclohexanone <=> 3D-3,5/4-Trihydroxycyclohexane-1,2-dione + H2O (R02782, EC 4.2.1.44). Catalysed by inosose dehydratase: iolE (BSS2_II0679).
* 3D-3,5/4-Trihydroxycyclohexane-1,2-dione <=> 5-Deoxy-D-glucuronate. 3D-3,5/4-Trihydroxycyclohexane-1,2-dione + H2O <=> 5-Deoxy-D-glucuronate (R08603, EC 3.7.1.22). Catalysed by 3D-(3,5/4)-trihydroxycyclohexane-1,2-dione acylhydrolase (decyclizing): BSS2_II0678.
* D-Glucuronate <=> D-Fructuronate (R01482, EC 5.3.1.12). Catalysed by glucuronate isomerase: BSS2_II0769.
* Pyridoxamine <=> Pyridoxal. Pyridoxamine + H2O + Oxygen <=> Pyridoxal + Ammonia + Hydrogen peroxide (R01710, EC 1.4.3.5). Catalysed by pyridoxamine 5'-phosphate oxidase: pdxH (BSS2_I0408).
* Pyridoxine <=> Pyridoxal. Pyridoxine + Oxygen <=> Pyridoxal + Hydrogen peroxide (R01711, EC 1.4.3.5). Catalysed by pyridoxamine 5'-phosphate oxidase: pdxH.
* L-Homoserine <=> O-Phospho-L-homoserine. ATP + L-Homoserine <=> ADP + O-Phospho-L-homoserine (R01771, EC 2.7.1.39). Catalysed by homoserine kinase type II: thrB (BSS2_I0466).
* O-Phospho-L-homoserine <=> L-Threonine. O-Phospho-L-homoserine + H2O <=> L-Threonine + Orthophosphate (R01466, EC 4.2.3.1). Catalysed by threonine synthase: thrC (BSS2_I0474).
* L-Threonine <=> Glycine. L-Threonine <=> Glycine + Acetaldehyde (R00751, EC 4.1.2.48). Catalysed by threonine aldolase: BSS2_II0051.
* L-Homoserine <=> L-Aspartate 4-semialdehyde. L-Homoserine + NAD+ <=> L-Aspartate 4-semialdehyde + NADH + H+ (R01773, EC 1.1.1.3). Catalysed by homoserine dehydrogenase: hom (BSS2_I1241).
* L-Homoserine <=> L-Aspartate 4-semialdehyde. L-Homoserine + NADP+ <=> L-Aspartate 4-semialdehyde + NADPH + H+ (R01775, EC 1.1.1.3). Catalysed by homoserine dehydrogenase: hom.
* L-Homoserine <=> O-Succinyl-L-homoserine. Succinyl-CoA + L-Homoserine <=> CoA + O-Succinyl-L-homoserine (R01777, EC 2.3.1.46). Catalysed by homoserine O-succinyltransferase/O-acetyltransferase: metA (BSS2_II0462).
* 2,4-Diketo-3-deoxy-L-fuconate <=> (S)-Lactate. 2,4-Diketo-3-deoxy-L-fuconate + H2O <=> (S)-Lactate + Pyruvate (R10691, EC 3.7.1.26). Catalysed by 2,4-didehydro-3-deoxy-L-rhamnonate hydrolase: BSS2_I0236.
* N-Succinyl-LL-2,6-diaminoheptanedioate <=> LL-2,6-Diaminoheptanedioate. N-Succinyl-LL-2,6-diaminoheptanedioate + H2O <=> Succinate + LL-2,6-Diaminoheptanedioate (R02734, EC 3.5.1.18). Catalysed by succinyl-diaminopimelate desuccinylase: dapE (BSS2_II0979).
* LL-2,6-Diaminoheptanedioate <=> meso-2,6-Diaminoheptanedioate (R02735, EC 5.1.1.7). Catalysed by diaminopimelate epimerase: dapF (BSS2_I1868).
* meso-2,6-Diaminoheptanedioate <=> L-Lysine. meso-2,6-Diaminoheptanedioate <=> L-Lysine + CO2 (R00451, EC 4.1.1.20). Catalysed by diaminopimelate decarboxylase: lysA (BSS2_I1917).
* L-Fuculose 1-phosphate <=> (S)-Lactaldehyde + Glycerone phosphate. L-Fuculose 1-phosphate <=> Glycerone phosphate + (S)-Lactaldehyde (R02262, EC 4.1.2.17). Catalysed by L-fuculose-phosphate aldolase: BSS2_II1053.
* 2-Carboxy-2,5-dihydro-5-oxofuran-2-acetate <=> 3-Carboxy-cis,cis-muconate (R03307, EC 5.5.1.2). Catalysed by 3-carboxy-cis,cis-muconate cycloisomerase: BSS2_II0618.
* 2-Carboxy-2,5-dihydro-5-oxofuran-2-acetate <=> 2-Oxo-2,3-dihydrofuran-5-acetate. 2-Carboxy-2,5-dihydro-5-oxofuran-2-acetate <=> 2-Oxo-2,3-dihydrofuran-5-acetate + CO2 (R03470, EC 4.1.1.44). Catalysed by 4-carboxymuconolactone decarboxylase: pcaC (BSS2_II0615).
* (2E)-5-Methylhexa-2,4-dienoyl-CoA <=> 3-Hydroxy-5-methylhex-4-enoyl-CoA. (2E)-5-Methylhexa-2,4-dienoyl-CoA + H2O <=> 3-Hydroxy-5-methylhex-4-enoyl-CoA (R08093, EC 4.2.1.17). Catalysed by enoyl-CoA hydratase: BSS2_I2118, BSS2_II0210, BSS2_II1034; 3-hydroxyacyl-CoA dehydrogenase / enoyl-CoA hydratase / 3-hydroxybutyryl-CoA epimerase: fadB.
* 3-Hydroxy-5-methylhex-4-enoyl-CoA <=> 5-Methyl-3-oxo-4-hexenoyl-CoA. 3-Hydroxy-5-methylhex-4-enoyl-CoA + NAD+ <=> 5-Methyl-3-oxo-4-hexenoyl-CoA + NADH + H+ (R08094, EC 1.1.1.35). Catalysed by 3-hydroxyacyl-CoA dehydrogenase / enoyl-CoA hydratase / 3-hydroxybutyryl-CoA epimerase: fadB.
* O-Phospho-L-serine <=> 3-Phosphonooxypyruvate. O-Phospho-L-serine + 2-Oxoglutarate <=> 3-Phosphonooxypyruvate + L-Glutamate (R04173, EC 2.6.1.52). Catalysed by phosphoserine aminotransferase: serC (BSS2_I1633).
* 2,3,4,5-Tetrahydrodipicolinate <=> (2S,4S)-4-Hydroxy-2,3,4,5-tetrahydrodipicolinate. 2,3,4,5-Tetrahydrodipicolinate + NAD+ + H2O <=> (2S,4S)-4-Hydroxy-2,3,4,5-tetrahydrodipicolinate + NADH + H+ (R04198, EC 1.17.1.8). Catalysed by 4-hydroxy-tetrahydrodipicolinate reductase: dapB (BSS2_II0999).
* 2,3,4,5-Tetrahydrodipicolinate <=> (2S,4S)-4-Hydroxy-2,3,4,5-tetrahydrodipicolinate. 2,3,4,5-Tetrahydrodipicolinate + NADP+ + H2O <=> (2S,4S)-4-Hydroxy-2,3,4,5-tetrahydrodipicolinate + NADPH + H+ (R04199, EC 1.17.1.8). Catalysed by 4-hydroxy-tetrahydrodipicolinate reductase: dapB.
* 2,3,4,5-Tetrahydrodipicolinate <=> N-Succinyl-2-L-amino-6-oxoheptanedioate. Succinyl-CoA + 2,3,4,5-Tetrahydrodipicolinate + H2O <=> CoA + N-Succinyl-2-L-amino-6-oxoheptanedioate (R04365, EC 2.3.1.117). Catalysed by 2,3,4,5-tetrahydropyridine-2,6-dicarboxylate N-succinyltransferase: dapD (BSS2_II0976).
* N-Succinyl-LL-2,6-diaminoheptanedioate <=> N-Succinyl-2-L-amino-6-oxoheptanedioate. N-Succinyl-LL-2,6-diaminoheptanedioate + 2-Oxoglutarate <=> N-Succinyl-2-L-amino-6-oxoheptanedioate + L-Glutamate (R04475, EC 2.6.1.17). Catalysed by acetylornithine/N-succinyldiaminopimelate aminotransferase: argD (BSS2_I0297).
* 3-Sulfocatechol <=> 2-Hydroxymuconate. 3-Sulfocatechol + Oxygen + H2O <=> 2-Hydroxymuconate + Sulfite (R07795, EC 1.13.11.2). Catalysed by catechol 2,3-dioxygenase: BSS2_I0830.
* Chloroacetaldehyde <=> Chloroacetic acid. Chloroacetaldehyde + NAD+ + H2O <=> Chloroacetic acid + NADH + H+ (R05286, EC 1.2.1.3). Catalysed by aldehyde dehydrogenase (NAD+): BSS2_II0641, BSS2_II0962.
* Chloroacetic acid <=> Glycolate. Chloroacetic acid + H2O <=> Glycolate + Hydrochloric acid (R05287, EC 3.8.1.2). Catalysed by 2-haloacid dehalogenase: BSS2_I0549.
* trans-3-Chloro-2-propene-1-ol <=> trans-3-Chloroallyl aldehyde. trans-3-Chloro-2-propene-1-ol + NAD+ <=> trans-3-Chloroallyl aldehyde + NADH + H+ (R05233, EC 1.1.1.1). Catalysed by alcohol dehydrogenase: BSS2_I0834, BSS2_II0696; alcohol dehydrogenase, propanol-preferring: BSS2_I0198, BSS2_I1033.
* trans-3-Chloroallyl aldehyde <=> trans-3-Chloroacrylic acid. trans-3-Chloroallyl aldehyde + H2O <=> trans-3-Chloroacrylic acid + 2 H+ (R05237, EC 1.2.1.3). Catalysed by aldehyde dehydrogenase (NAD+): BSS2_II0641, BSS2_II0962.
* cis-3-Chloro-2-propene-1-ol <=> cis-3-Chloroallyl aldehyde. cis-3-Chloro-2-propene-1-ol + NAD+ <=> cis-3-Chloroallyl aldehyde + NADH + H+ (R05234, EC 1.1.1.1). Catalysed by alcohol dehydrogenase: BSS2_I0834, BSS2_II0696; alcohol dehydrogenase, propanol-preferring: BSS2_I0198, BSS2_I1033.
* cis-3-Chloroallyl aldehyde <=> cis-3-Chloroacrylic acid. cis-3-Chloroallyl aldehyde + H2O <=> cis-3-Chloroacrylic acid + 2 H+ (R05238, EC 1.2.1.3). Catalysed by aldehyde dehydrogenase (NAD+): BSS2_II0641, BSS2_II0962.
* 3-Vinylcatechol <=> 2-Hydroxy-6-oxoocta-2,4,7-trienoate. 3-Vinylcatechol + Oxygen <=> 2-Hydroxy-6-oxoocta-2,4,7-trienoate (R05404, EC 1.13.11.2). Catalysed by catechol 2,3-dioxygenase: BSS2_I0830.
* Phenylpropanoate <=> cis-3-(Carboxy-ethyl)-3,5-cyclo-hexadiene-1,2-diol. Phenylpropanoate + Oxygen + NADH + H+ <=> cis-3-(Carboxy-ethyl)-3,5-cyclo-hexadiene-1,2-diol + NAD+ (R06782, EC 1.14.12.19). Catalysed by 3-phenylpropionate/trans-cinnamate dioxygenase ferredoxin reductase component: BSS2_II0692.
* 4-Chlorocatechol <=> 5-Chloro-2-hydroxymuconic semialdehyde. 4-Chlorocatechol + Oxygen <=> 5-Chloro-2-hydroxymuconic semialdehyde (R05406, EC 1.13.11.2). Catalysed by catechol 2,3-dioxygenase: BSS2_I0830.
* Lactoyl-CoA <=> (S)-Lactate. Lactoyl-CoA + Acetate <=> (S)-Lactate + Acetyl-CoA (R05508, EC 2.8.3.1). Catalysed by propionate CoA-transferase: BSS2_I1981.
* D-Mannonate <=> 2-Dehydro-3-deoxy-D-gluconate. D-Mannonate <=> 2-Dehydro-3-deoxy-D-gluconate + H2O (R05606, EC 4.2.1.8). Catalysed by mannonate dehydratase: uxuA (BSS2_II0771).
* 1-Hydroxymethylnaphthalene <=> 1-Naphthaldehyde. 1-Hydroxymethylnaphthalene + NAD+ <=> 1-Naphthaldehyde + NADH + H+ (R06917, EC 1.1.1.1). Catalysed by alcohol dehydrogenase: BSS2_I0834, BSS2_II0696; alcohol dehydrogenase, propanol-preferring: BSS2_I0198, BSS2_I1033.
* (2-Naphthyl)methanol <=> 2-Naphthaldehyde. (2-Naphthyl)methanol + NAD+ <=> 2-Naphthaldehyde + NADH + H+ (R06927, EC 1.1.1.1). Catalysed by alcohol dehydrogenase: BSS2_I0834, BSS2_II0696; alcohol dehydrogenase, propanol-preferring: BSS2_I0198, BSS2_I1033.
* 2-Phenylacetamide <=> Phenylacetic acid. 2-Phenylacetamide + H2O <=> Phenylacetic acid + Ammonia (R02540, EC 3.5.1.4). Catalysed by amidase: BSS2_II0095, BSS2_II1048.
* Benzamide <=> Benzoate. Benzamide + H2O <=> Benzoate + Ammonia (R05590, EC 3.5.1.4). Catalysed by amidase: BSS2_II0095, BSS2_II1048.
* Trinitrotoluene <=> 4-Hydroxylamino-2,6-dinitrotoluene. Trinitrotoluene + 2 NADPH + 2 H+ <=> 4-Hydroxylamino-2,6-dinitrotoluene + 2 NADP+ + H2O (R08014, EC 1.-.-.-). Catalysed by N-ethylmaleimide reductase: BSS2_II0854.
* Trinitrotoluene <=> 4-Hydroxylamino-2,6-dinitrotoluene. Trinitrotoluene + 2 NADH + 2 H+ <=> 4-Hydroxylamino-2,6-dinitrotoluene + 2 NAD+ + H2O (R08017, EC 1.-.-.-). Catalysed by N-ethylmaleimide reductase: BSS2_II0854.
* Trinitrotoluene <=> 2-Hydroxylamino-4,6-dinitrotoluene. Trinitrotoluene + 2 NADH + 2 H+ <=> 2-Hydroxylamino-4,6-dinitrotoluene + 2 NAD+ + H2O (R08042, EC 1.-.-.-). Catalysed by N-ethylmaleimide reductase: BSS2_II0854.
* L-Fuconate <=> 2-Dehydro-3-deoxy-L-fuconate. L-Fuconate <=> 2-Dehydro-3-deoxy-L-fuconate + H2O (R03688, EC 4.2.1.68). Catalysed by L-fuconate dehydratase: BSS2_I0237.
* 2-Dehydro-3-deoxy-L-fuconate <=> 2,4-Diketo-3-deoxy-L-fuconate. 2-Dehydro-3-deoxy-L-fuconate + NAD+ <=> 2,4-Diketo-3-deoxy-L-fuconate + NADH + H+ (R10690, EC 1.1.1.434). Catalysed by 2-dehydro-3-deoxy-L-fuconate 4-dehydrogenase: BSS2_I0235.
* 1D-chiro-Inositol <=> 1-Keto-D-chiro-inositol. 1D-chiro-Inositol + NAD+ <=> 1-Keto-D-chiro-inositol + NADH + H+ (R09951, EC 1.1.1.369). Catalysed by myo-inositol 2-dehydrogenase / D-chiro-inositol 1-dehydrogenase: idhA.

Other genes on the map
* fucU (BSS2_I1299): fucose operon FUCU protein [K02431; EC 5.1.3.29]
* BSS2_I1000: (2Fe-2S) ferredoxin [K04755]

Name of this pathway: Microbial metabolism in diverse environments - Brucella suis bv. 1
KEGG pathway bsf01120

Modules complete in this genome
* Pentose phosphate pathway (Pentose phosphate cycle) (M00004)
* Pentose phosphate pathway, oxidative phase, glucose-6P => ribulose-5P (M00006)
* Pentose phosphate pathway, non-oxidative phase, fructose-6P => ribose-5P (M00007)
* Assimilatory sulfate reduction, sulfate => H2S (M00176)
* Denitrification, nitrate => nitrogen (M00529)
* CAM (Crassulacean acid metabolism), light (M00169)
